# Biosynthesis of secondary metabolites - Achromobacter sp. HNDS-1 (part 1 of 2)
KEGG pathway achh01110
Organism: Achromobacter sp. HNDS-1 (Prokaryotes > Bacteria > Betaproteobacteria > Achromobacter)
The steps and any description are KEGG's general ones. This genome's genes are matched to them by orthology.
Only part of this genome's gene assignments is listed here.
Class: Pathway map

Histidine biosynthesis, PRPP => histidine (module M00026, complete in this genome)
Step 1: 5-Phospho-alpha-D-ribose 1-diphosphate <=> 1-(5-Phospho-D-ribosyl)-ATP. 1-(5-Phospho-D-ribosyl)-ATP + Diphosphate <=> ATP + 5-Phospho-alpha-D-ribose 1-diphosphate (R01071, EC 2.4.2.17). Catalysed by ATP phosphoribosyltransferase: hisG (ABFG95_15825).
Step 2: 1-(5-Phospho-D-ribosyl)-ATP <=> Phosphoribosyl-AMP. Reaction R04035.
Step 3: Phosphoribosyl-AMP <=> 5-(5-Phospho-D-ribosylaminoformimino)-1-(5-phosphoribosyl)-imidazole-4-carboxamide. Phosphoribosyl-AMP + H2O <=> 5-(5-Phospho-D-ribosylaminoformimino)-1-(5-phosphoribosyl)-imidazole-4-carboxamide (R04037, EC 3.5.4.19). Catalysed by phosphoribosyl-AMP cyclohydrolase: hisI (ABFG95_15790).
Step 4: 5-(5-Phospho-D-ribosylaminoformimino)-1-(5-phosphoribosyl)-imidazole-4-carboxamide <=> N-(5'-Phospho-D-1'-ribulosylformimino)-5-amino-1-(5''-phospho-D-ribosyl)-4-imidazolecarboxamide (R04640, EC 5.3.1.16). Catalysed by phosphoribosylformimino-5-aminoimidazole carboxamide ribotide isomerase: hisA (ABFG95_15800).
Step 5: N-(5'-Phospho-D-1'-ribulosylformimino)-5-amino-1-(5''-phospho-D-ribosyl)-4-imidazolecarboxamide <=> D-erythro-1-(Imidazol-4-yl)glycerol 3-phosphate. N-(5'-Phospho-D-1'-ribulosylformimino)-5-amino-1-(5''-phospho-D-ribosyl)-4-imidazolecarboxamide + L-Glutamine <=> D-erythro-1-(Imidazol-4-yl)glycerol 3-phosphate + 1-(5'-Phosphoribosyl)-5-amino-4-imidazolecarboxamide + L-Glutamate (R04558, EC 4.3.2.10). Catalysed by imidazole glycerol-phosphate synthase subunit HisF: hisF (ABFG95_15795); imidazole glycerol-phosphate synthase subunit HisH: hisH (ABFG95_15805).
Step 6: D-erythro-1-(Imidazol-4-yl)glycerol 3-phosphate <=> 3-(Imidazol-4-yl)-2-oxopropyl phosphate. D-erythro-1-(Imidazol-4-yl)glycerol 3-phosphate <=> 3-(Imidazol-4-yl)-2-oxopropyl phosphate + H2O (R03457, EC 4.2.1.19). Catalysed by imidazoleglycerol-phosphate dehydratase: hisB (ABFG95_15810).
Step 7: 3-(Imidazol-4-yl)-2-oxopropyl phosphate <=> L-Histidinol phosphate. L-Histidinol phosphate + 2-Oxoglutarate <=> 3-(Imidazol-4-yl)-2-oxopropyl phosphate + L-Glutamate (R03243, EC 2.6.1.9). Catalysed by histidinol-phosphate aminotransferase: hisC (ABFG95_15815), hisC (ABFG95_22140), hisC (ABFG95_24105).
Step 8: L-Histidinol phosphate <=> L-Histidinol. L-Histidinol phosphate + H2O <=> L-Histidinol + Orthophosphate (R03013, EC 3.1.3.15). Catalysed by histidinol-phosphatase: hisN (ABFG95_14655).
Step 9: L-Histidinol <=> L-Histidinal. L-Histidinol + NAD+ <=> L-Histidinal + NADH + H+ (R03012, EC 1.1.1.23). Catalysed by histidinol dehydrogenase: hisD (ABFG95_15820).
Step 10: L-Histidinal <=> L-Histidine. L-Histidinal + H2O + NAD+ <=> L-Histidine + NADH + H+ (R01163, EC 1.1.1.23). Catalysed by histidinol dehydrogenase: hisD.

Heme biosynthesis, plants and bacteria, glutamate => heme (module M00121, complete in this genome)
Step 1: L-Glutamate <=> L-Glutamyl-tRNA(Glu). tRNA(Glu) + L-Glutamate + ATP <=> L-Glutamyl-tRNA(Glu) + Diphosphate + AMP (R05578, EC 6.1.1.17). Catalysed by glutamyl-tRNA synthetase: gltX (ABFG95_18010).
Step 2: L-Glutamyl-tRNA(Glu) <=> (S)-4-Amino-5-oxopentanoate. L-Glutamyl-tRNA(Glu) + NADPH + H+ <=> (S)-4-Amino-5-oxopentanoate + tRNA(Glu) + NADP+ (R04109, EC 1.2.1.70). Catalysed by glutamyl-tRNA reductase: hemA (ABFG95_12790).
Step 3: (S)-4-Amino-5-oxopentanoate <=> 5-Aminolevulinate. 5-Aminolevulinate <=> (S)-4-Amino-5-oxopentanoate (R02272, EC 5.4.3.8). Catalysed by glutamate-1-semialdehyde 2,1-aminomutase: hemL (ABFG95_17745).
Step 4: 5-Aminolevulinate <=> Porphobilinogen. 2 5-Aminolevulinate <=> Porphobilinogen + 2 H2O (R00036, EC 4.2.1.24). Catalysed by porphobilinogen synthase: hemB (ABFG95_14300).
Step 5: Porphobilinogen <=> Hydroxymethylbilane. 4 Porphobilinogen + H2O <=> Hydroxymethylbilane + 4 Ammonia (R00084, EC 2.5.1.61). Catalysed by hydroxymethylbilane synthase: hemC (ABFG95_22890).
Step 6: Hydroxymethylbilane <=> Uroporphyrinogen III. Reaction R03165.
Step 7: Uroporphyrinogen III <=> Coproporphyrinogen III. Uroporphyrinogen III <=> Coproporphyrinogen III + 4 CO2 (R03197, EC 4.1.1.37). Catalysed by uroporphyrinogen decarboxylase: hemE (ABFG95_16795).
Step 8: Coproporphyrinogen III <=> Protoporphyrinogen IX. Coproporphyrinogen III + Oxygen <=> Protoporphyrinogen IX + 2 CO2 + 2 H2O (R03220, EC 1.3.3.3). Catalysed by coproporphyrinogen III oxidase: hemF (ABFG95_23775). Alternatively: Coproporphyrinogen III + 2 S-Adenosyl-L-methionine <=> Protoporphyrinogen IX + 2 CO2 + 2 L-Methionine + 2 5'-Deoxyadenosine (R06895, EC 1.3.98.3). Catalysed by oxygen-independent coproporphyrinogen III oxidase: hemN (ABFG95_24595).
Step 9: Protoporphyrinogen IX => Protoporphyrin. Reaction R03222 or R09489 or R12605.
Step 10: Protoporphyrin <=> Heme. Protoporphyrin + Fe2+ <=> Heme + 2 H+ (R00310, EC 4.98.1.1). Catalysed by protoporphyrin/coproporphyrin ferrochelatase: hemH (ABFG95_20195).

Valine/isoleucine biosynthesis, pyruvate => valine / 2-oxobutanoate => isoleucine (module M00019, complete in this genome)
Step 1: Pyruvate <=> (S)-2-Acetolactate. (S)-2-Acetolactate + CO2 <=> 2 Pyruvate (R00226, EC 2.2.1.6). Catalysed by acetolactate synthase I/III small subunit: ilvN (ABFG95_20515).
Step 2: (S)-2-Acetolactate <=> 3-Hydroxy-3-methyl-2-oxobutanoic acid (R05071, EC 1.1.1.86). Catalysed by ketol-acid reductoisomerase: ilvC (ABFG95_20520).
Step 3: 3-Hydroxy-3-methyl-2-oxobutanoic acid <=> (R)-2,3-Dihydroxy-3-methylbutanoate. (R)-2,3-Dihydroxy-3-methylbutanoate + NADP+ <=> 3-Hydroxy-3-methyl-2-oxobutanoic acid + NADPH + H+ (R04440, EC 1.1.1.86). Catalysed by ketol-acid reductoisomerase: ilvC.
Alternative to steps 2-3: (S)-2-Acetolactate => (R)-2,3-Dihydroxy-3-methylbutanoate. (R)-2,3-Dihydroxy-3-methylbutanoate + NADP+ <=> (S)-2-Acetolactate + NADPH + H+ (R04439, EC 1.1.1.86). Catalysed by ketol-acid reductoisomerase: ilvC.
Step 4: (R)-2,3-Dihydroxy-3-methylbutanoate <=> 3-Methyl-2-oxobutanoic acid. (R)-2,3-Dihydroxy-3-methylbutanoate <=> 3-Methyl-2-oxobutanoic acid + H2O (R04441, EC 4.2.1.9). Catalysed by dihydroxy-acid dehydratase: ilvD (ABFG95_12520), ilvD (ABFG95_18825).
Step 5: 3-Methyl-2-oxobutanoic acid <=> L-Valine. Reaction R01214.
Step 6: New starting compound: 2-Oxobutanoate <=> (S)-2-Aceto-2-hydroxybutanoate. Pyruvate + 2-Oxobutanoate <=> (S)-2-Aceto-2-hydroxybutanoate + CO2 (R08648, EC 2.2.1.6). Catalysed by acetolactate synthase I/III small subunit: ilvN.
Step 7: (S)-2-Aceto-2-hydroxybutanoate <=> (R)-3-Hydroxy-3-methyl-2-oxopentanoate (R05069, EC 1.1.1.86). Catalysed by ketol-acid reductoisomerase: ilvC.
Step 8: (R)-3-Hydroxy-3-methyl-2-oxopentanoate <=> (R)-2,3-Dihydroxy-3-methylpentanoate. (R)-2,3-Dihydroxy-3-methylpentanoate + NADP+ <=> (R)-3-Hydroxy-3-methyl-2-oxopentanoate + NADPH + H+ (R05068, EC 1.1.1.86). Catalysed by ketol-acid reductoisomerase: ilvC.
Step 9: (R)-2,3-Dihydroxy-3-methylpentanoate <=> (S)-3-Methyl-2-oxopentanoic acid. (R)-2,3-Dihydroxy-3-methylpentanoate <=> (S)-3-Methyl-2-oxopentanoic acid + H2O (R05070, EC 4.2.1.9). Catalysed by dihydroxy-acid dehydratase: ilvD.
Step 10: (S)-3-Methyl-2-oxopentanoic acid <=> L-Isoleucine. Reaction R02199.

Shikimate pathway, phosphoenolpyruvate + erythrose-4P => chorismate (module M00022, complete in this genome)
Step 1: Phosphoenolpyruvate + D-Erythrose 4-phosphate <=> 2-Dehydro-3-deoxy-D-arabino-heptonate 7-phosphate. Phosphoenolpyruvate + D-Erythrose 4-phosphate + H2O <=> 2-Dehydro-3-deoxy-D-arabino-heptonate 7-phosphate + Orthophosphate (R01826, EC 2.5.1.54). Catalysed by 3-deoxy-7-phosphoheptulonate synthase: aroG (ABFG95_23030).
Step 2: 2-Dehydro-3-deoxy-D-arabino-heptonate 7-phosphate <=> 3-Dehydroquinate. 2-Dehydro-3-deoxy-D-arabino-heptonate 7-phosphate <=> 3-Dehydroquinate + Orthophosphate (R03083, EC 4.2.3.4). Catalysed by 3-dehydroquinate synthase: aroB (ABFG95_14250).
Step 3: 3-Dehydroquinate <=> 3-Dehydroshikimate. 3-Dehydroquinate <=> 3-Dehydroshikimate + H2O (R03084, EC 4.2.1.10). Catalysed by 3-dehydroquinate dehydratase II: aroQ (ABFG95_17895).
Step 4: 3-Dehydroshikimate <=> Shikimate. Shikimate + NADP+ <=> 3-Dehydroshikimate + NADPH + H+ (R02413, EC 1.1.1.25). Catalysed by shikimate dehydrogenase: aroE (ABFG95_17840).
Step 5: Shikimate <=> Shikimate 3-phosphate. Reaction R02412.
Step 6: Shikimate 3-phosphate <=> 5-O-(1-Carboxyvinyl)-3-phosphoshikimate. Phosphoenolpyruvate + Shikimate 3-phosphate <=> Orthophosphate + 5-O-(1-Carboxyvinyl)-3-phosphoshikimate (R03460, EC 2.5.1.19). Catalysed by 3-phosphoshikimate 1-carboxyvinyltransferase: aroA (ABFG95_22150).
Step 7: 5-O-(1-Carboxyvinyl)-3-phosphoshikimate <=> Chorismate. 5-O-(1-Carboxyvinyl)-3-phosphoshikimate <=> Chorismate + Orthophosphate (R01714, EC 4.2.3.5). Catalysed by chorismate synthase: aroC (ABFG95_24370).

Glyoxylate cycle (module M00012, complete in this genome)
Step 1: Acetyl-CoA + Oxaloacetate <=> Citrate. Citrate + CoA <=> Acetyl-CoA + H2O + Oxaloacetate (R00351, EC 2.3.3.5). Catalysed by 2-methylcitrate synthase: prpC (ABFG95_21740).
Step 2: Citrate <=> cis-Aconitate. Citrate <=> cis-Aconitate + H2O (R01325, EC 4.2.1.3). Catalysed by aconitate hydratase 2 / 2-methylisocitrate dehydratase: acnB (ABFG95_07750); aconitate hydratase A / 2-methylisocitrate dehydratase: acnA (ABFG95_05050), acnA (ABFG95_09930).
Step 3: cis-Aconitate <=> Isocitrate. Isocitrate <=> cis-Aconitate + H2O (R01900, EC 4.2.1.3). Catalysed by aconitate hydratase 2 / 2-methylisocitrate dehydratase: acnB; aconitate hydratase A / 2-methylisocitrate dehydratase: acnA.
Step 4: Isocitrate <=> Glyoxylate. Isocitrate <=> Succinate + Glyoxylate (R00479, EC 4.1.3.1). Catalysed by isocitrate/methylisocitrate lyase: aceA (ABFG95_07135).
Step 5: Acetyl-CoA + Glyoxylate <=> (S)-Malate. (S)-Malate + CoA <=> Acetyl-CoA + H2O + Glyoxylate (R00472, EC 2.3.3.9). Catalysed by malate synthase: ABFG95_14190.
Step 6: (S)-Malate <=> Oxaloacetate. (S)-Malate + NAD+ <=> Oxaloacetate + NADH + H+ (R00342, EC 1.1.1.37). Catalysed by malate dehydrogenase: ABFG95_21750.

Ubiquinone biosynthesis, prokaryotes, chorismate (+ polyprenyl-PP) => ubiquinol (module M00117, complete in this genome)
Step 1: Chorismate <=> 4-Hydroxybenzoate. Reaction R01302.
Step 2: 4-Hydroxybenzoate + all-trans-Polyprenyl diphosphate <=> 4-Hydroxy-3-polyprenylbenzoate. all-trans-Polyprenyl diphosphate + 4-Hydroxybenzoate <=> 4-Hydroxy-3-polyprenylbenzoate + Diphosphate (R05000, EC 2.5.1.39). Catalysed by 4-hydroxybenzoate polyprenyltransferase: ubiA (ABFG95_14165).
Step 3: 4-Hydroxy-3-polyprenylbenzoate <=> 2-Polyprenylphenol. 2-Polyprenylphenol + CO2 <=> 4-Hydroxy-3-polyprenylbenzoate (R04985, EC 4.1.1.98). Catalysed by 4-hydroxy-3-polyprenylbenzoate decarboxylase: ubiD (ABFG95_09065).
Step 4: 2-Polyprenylphenol <=> 2-Polyprenyl-6-hydroxyphenol. Reaction R08768.
Step 5: 2-Polyprenyl-6-hydroxyphenol <=> 2-Polyprenyl-6-methoxyphenol. 2-Polyprenyl-6-hydroxyphenol + S-Adenosyl-L-methionine <=> 2-Polyprenyl-6-methoxyphenol + S-Adenosyl-L-homocysteine (R08769, EC 2.1.1.222). Catalysed by 2-polyprenyl-6-hydroxyphenyl methylase / 3-demethylubiquinone-9 3-methyltransferase: ubiG (ABFG95_22115).
Step 6: 2-Polyprenyl-6-methoxyphenol <=> 2-Methoxy-6-all-trans-polyprenyl-1,4-benzoquinol. Reaction R12658.
Step 7: 2-Methoxy-6-all-trans-polyprenyl-1,4-benzoquinol <=> 5-Methoxy-2-methyl-3-(all-trans-polyprenyl)benzene-1,4-diol. S-Adenosyl-L-methionine + 2-Methoxy-6-all-trans-polyprenyl-1,4-benzoquinol <=> S-Adenosyl-L-homocysteine + 5-Methoxy-2-methyl-3-(all-trans-polyprenyl)benzene-1,4-diol (R09737, EC 2.1.1.201). Catalysed by demethylmenaquinone methyltransferase / 2-methoxy-6-polyprenyl-1,4-benzoquinol methylase: ubiE (ABFG95_17245).
Step 8: 5-Methoxy-2-methyl-3-(all-trans-polyprenyl)benzene-1,4-diol <=> 3-Demethylubiquinol. Reaction R12067.
Step 9: 3-Demethylubiquinol <=> Ubiquinol. S-Adenosyl-L-methionine + 3-Demethylubiquinol <=> S-Adenosyl-L-homocysteine + Ubiquinol (R12657, EC 2.1.1.64). Catalysed by 2-polyprenyl-6-hydroxyphenyl methylase / 3-demethylubiquinone-9 3-methyltransferase: ubiG.

Tryptophan biosynthesis, chorismate => tryptophan (module M00023, complete in this genome)
Step 1: Chorismate <=> Anthranilate. Chorismate + Ammonia <=> Anthranilate + Pyruvate + H2O (R00985, EC 4.1.3.27). Catalysed by anthranilate synthase component I: trpE (ABFG95_16635). Alternatively: Chorismate + L-Glutamine <=> Anthranilate + Pyruvate + L-Glutamate (R00986, EC 4.1.3.27). Catalysed by anthranilate synthase component I: trpE.
Step 2: Anthranilate <=> N-(5-Phospho-D-ribosyl)anthranilate. Reaction R01073.
Step 3: N-(5-Phospho-D-ribosyl)anthranilate <=> 1-(2-Carboxyphenylamino)-1-deoxy-D-ribulose 5-phosphate. Reaction R03509.
Step 4: 1-(2-Carboxyphenylamino)-1-deoxy-D-ribulose 5-phosphate <=> Indoleglycerol phosphate. 1-(2-Carboxyphenylamino)-1-deoxy-D-ribulose 5-phosphate <=> Indoleglycerol phosphate + CO2 + H2O (R03508, EC 4.1.1.48). Catalysed by indole-3-glycerol phosphate synthase: trpC (ABFG95_16620).
Step 5: Indoleglycerol phosphate <=> L-Tryptophan. L-Serine + Indoleglycerol phosphate <=> L-Tryptophan + D-Glyceraldehyde 3-phosphate + H2O (R02722, EC 4.2.1.20). Catalysed by tryptophan synthase alpha chain: trpA (ABFG95_02705), trpA (ABFG95_21310); tryptophan synthase beta chain: trpB (ABFG95_02710).

dTDP-L-Rha biosynthesis, Glc-1P => dTDP-L-Rha (module M00793, complete in this genome)
Step 1: D-Glucose 1-phosphate <=> dTDP-glucose. dTTP + D-Glucose 1-phosphate <=> Diphosphate + dTDP-glucose (R02328, EC 2.7.7.24). Catalysed by glucose-1-phosphate thymidylyltransferase: rfbA (ABFG95_14090).
Step 2: dTDP-glucose <=> dTDP-4-oxo-6-deoxy-D-glucose. dTDP-glucose <=> dTDP-4-oxo-6-deoxy-D-glucose + H2O (R06513, EC 4.2.1.46). Catalysed by dTDP-glucose 4,6-dehydratase: rfbB (ABFG95_14095).
Step 3: dTDP-4-oxo-6-deoxy-D-glucose <=> dTDP-4-dehydro-beta-L-rhamnose (R06514, EC 5.1.3.13). Catalysed by dTDP-4-dehydrorhamnose 3,5-epimerase: rfbC (ABFG95_14085).
Step 4: dTDP-4-dehydro-beta-L-rhamnose <=> dTDP-L-rhamnose. dTDP-L-rhamnose + NADP+ <=> dTDP-4-dehydro-beta-L-rhamnose + NADPH + H+ (R02777, EC 1.1.1.133). Catalysed by dTDP-4-dehydrorhamnose reductase: rfbD (ABFG95_24605).

Phenylalanine biosynthesis, chorismate => phenylpyruvate => phenylalanine (module M00024, complete in this genome)
Step 1: Chorismate <=> Prephenate (R01715, EC 5.4.99.5). Catalysed by chorismate mutase / prephenate dehydratase: pheA (ABFG95_22135).
Step 2: Prephenate <=> Phenylpyruvate. Prephenate <=> Phenylpyruvate + H2O + CO2 (R01373, EC 4.2.1.51). Catalysed by chorismate mutase / prephenate dehydratase: pheA.
Step 3: Phenylpyruvate <=> L-Phenylalanine. L-Phenylalanine + 2-Oxoglutarate <=> Phenylpyruvate + L-Glutamate (R00694, EC 2.6.1.9). Catalysed by histidinol-phosphate aminotransferase: hisC.

Pantothenate biosynthesis, valine/L-aspartate => pantothenate (module M00119, complete in this genome)
Step 1: L-Valine <=> 3-Methyl-2-oxobutanoic acid. Reaction R01214.
Step 2: 3-Methyl-2-oxobutanoic acid <=> 2-Dehydropantoate. 5,10-Methylenetetrahydrofolate + 3-Methyl-2-oxobutanoic acid + H2O <=> Tetrahydrofolate + 2-Dehydropantoate (R01226, EC 2.1.2.11). Catalysed by 3-methyl-2-oxobutanoate hydroxymethyltransferase: panB (ABFG95_16175).
Step 3: 2-Dehydropantoate <=> (R)-Pantoate. Reaction R02472.
Step 4: New starting compound: L-Aspartate <=> beta-Alanine. L-Aspartate <=> beta-Alanine + CO2 (R00489, EC 4.1.1.11). Catalysed by aspartate 1-decarboxylase: panD (ABFG95_23980).
Step 5: (R)-Pantoate + beta-Alanine <=> Pantothenate. ATP + (R)-Pantoate + beta-Alanine <=> AMP + Diphosphate + Pantothenate (R02473, EC 6.3.2.1). Catalysed by pantoate--beta-alanine ligase: panC (ABFG95_17495).

Leucine biosynthesis, 2-oxoisovalerate => 2-oxoisocaproate (module M00432, complete in this genome)
Step 1: 3-Methyl-2-oxobutanoic acid + Acetyl-CoA <=> alpha-Isopropylmalate. Reaction R01213.
Step 2: alpha-Isopropylmalate <=> (2R,3S)-3-Isopropylmalate. alpha-Isopropylmalate <=> 2-Isopropylmaleate + H2O (R03968, EC 4.2.1.33). Catalysed by 3-isopropylmalate/(R)-2-methylmalate dehydratase large subunit: leuC (ABFG95_13730), leuC (ABFG95_24420); 3-isopropylmalate/(R)-2-methylmalate dehydratase small subunit: leuD (ABFG95_13725), leuD (ABFG95_24425). Then: (2R,3S)-3-Isopropylmalate <=> 2-Isopropylmaleate + H2O (R04001, EC 4.2.1.33). Catalysed by 3-isopropylmalate/(R)-2-methylmalate dehydratase large subunit: leuC; 3-isopropylmalate/(R)-2-methylmalate dehydratase small subunit: leuD.
Step 3: (2R,3S)-3-Isopropylmalate => 4-Methyl-2-oxopentanoate. (2R,3S)-3-Isopropylmalate + NAD+ <=> (2S)-2-Isopropyl-3-oxosuccinate + NADH + H+ (R04426, EC 1.1.1.85). Catalysed by 3-isopropylmalate dehydrogenase: leuB (ABFG95_24430). Then: 4-Methyl-2-oxopentanoate + CO2 <=> (2S)-2-Isopropyl-3-oxosuccinate (R01652). Non-enzymatic.

C5 isoprenoid biosynthesis, non-mevalonate pathway (module M00096, partly present)
Step 1: D-Glyceraldehyde 3-phosphate + Pyruvate <=> 1-Deoxy-D-xylulose 5-phosphate. Pyruvate + D-Glyceraldehyde 3-phosphate <=> 1-Deoxy-D-xylulose 5-phosphate + CO2 (R05636, EC 2.2.1.7). Catalysed by 1-deoxy-D-xylulose-5-phosphate synthase: dxs (ABFG95_22665).
Step 2: 1-Deoxy-D-xylulose 5-phosphate <=> 2-C-Methyl-D-erythritol 4-phosphate. Reaction R05688.
Step 3: 2-C-Methyl-D-erythritol 4-phosphate <=> 4-(Cytidine 5'-diphospho)-2-C-methyl-D-erythritol. 2-C-Methyl-D-erythritol 4-phosphate + CTP <=> 4-(Cytidine 5'-diphospho)-2-C-methyl-D-erythritol + Diphosphate (R05633, EC 2.7.7.60). Catalysed by 2-C-methyl-D-erythritol 4-phosphate cytidylyltransferase: ispD (ABFG95_21080).
Step 4: 4-(Cytidine 5'-diphospho)-2-C-methyl-D-erythritol <=> 2-Phospho-4-(cytidine 5'-diphospho)-2-C-methyl-D-erythritol. 4-(Cytidine 5'-diphospho)-2-C-methyl-D-erythritol + ATP <=> 2-Phospho-4-(cytidine 5'-diphospho)-2-C-methyl-D-erythritol + ADP (R05634, EC 2.7.1.148). Catalysed by 4-diphosphocytidyl-2-C-methyl-D-erythritol kinase: ispE (ABFG95_10945).
Step 5: 2-Phospho-4-(cytidine 5'-diphospho)-2-C-methyl-D-erythritol <=> 2-C-Methyl-D-erythritol 2,4-cyclodiphosphate. 2-Phospho-4-(cytidine 5'-diphospho)-2-C-methyl-D-erythritol <=> 2-C-Methyl-D-erythritol 2,4-cyclodiphosphate + CMP (R05637, EC 4.6.1.12). Catalysed by 2-C-methyl-D-erythritol 2,4-cyclodiphosphate synthase: ispF (ABFG95_21085).
Step 6: 2-C-Methyl-D-erythritol 2,4-cyclodiphosphate <=> 1-Hydroxy-2-methyl-2-butenyl 4-diphosphate. 2-C-Methyl-D-erythritol 2,4-cyclodiphosphate + 2 Reduced ferredoxin <=> 1-Hydroxy-2-methyl-2-butenyl 4-diphosphate + H2O + 2 Oxidized ferredoxin (R08689, EC 1.17.7.1). Catalysed by (E)-4-hydroxy-3-methylbut-2-enyl-diphosphate synthase: ispG (ABFG95_24080). Alternatively: 1-Hydroxy-2-methyl-2-butenyl 4-diphosphate + H2O + Oxidized flavodoxin <=> 2-C-Methyl-D-erythritol 2,4-cyclodiphosphate + Reduced flavodoxin (R10859, EC 1.17.7.3). Catalysed by (E)-4-hydroxy-3-methylbut-2-enyl-diphosphate synthase: ispG.
Step 7: 1-Hydroxy-2-methyl-2-butenyl 4-diphosphate <=> Isopentenyl diphosphate. 1-Hydroxy-2-methyl-2-butenyl 4-diphosphate + 2 Reduced ferredoxin + 2 H+ <=> Isopentenyl diphosphate + 2 Oxidized ferredoxin + H2O (R05884, EC 1.17.7.4). Catalysed by 4-hydroxy-3-methylbut-2-en-1-yl diphosphate reductase: ispH (ABFG95_22430).
Step 8: Isopentenyl diphosphate <=> Dimethylallyl diphosphate. Reaction R01123.

Siroheme biosynthesis, glutamyl-tRNA => siroheme (module M00846, partly present)
Step 1: L-Glutamyl-tRNA(Glu) <=> (S)-4-Amino-5-oxopentanoate. Reaction R04109 (hemA), as in step 2 of module M00121.
Step 2: (S)-4-Amino-5-oxopentanoate <=> 5-Aminolevulinate. Reaction R02272 (hemL), as in step 3 of module M00121.
Step 3: 5-Aminolevulinate <=> Porphobilinogen. Reaction R00036 (hemB), as in step 4 of module M00121.
Step 4: Porphobilinogen <=> Hydroxymethylbilane. Reaction R00084 (hemC), as in step 5 of module M00121.
Step 5: Hydroxymethylbilane <=> Uroporphyrinogen III. Reaction R03165.
Step 6: Uroporphyrinogen III <=> Precorrin 2. 2 S-Adenosyl-L-methionine + Uroporphyrinogen III <=> 2 S-Adenosyl-L-homocysteine + Precorrin 2 (R03194, EC 2.1.1.107). Catalysed by uroporphyrin-III C-methyltransferase / precorrin-2 dehydrogenase / sirohydrochlorin ferrochelatase: cysG (ABFG95_09105).
Step 7: Precorrin 2 <=> Sirohydrochlorin. Precorrin 2 + NAD+ <=> Sirohydrochlorin + NADH + H+ (R03947, EC 1.3.1.76). Catalysed by uroporphyrin-III C-methyltransferase / precorrin-2 dehydrogenase / sirohydrochlorin ferrochelatase: cysG.
Step 8: Sirohydrochlorin <=> Siroheme. Siroheme + 2 H+ <=> Fe2+ + Sirohydrochlorin (R02864, EC 4.99.1.4). Catalysed by uroporphyrin-III C-methyltransferase / precorrin-2 dehydrogenase / sirohydrochlorin ferrochelatase: cysG.

Lysine biosynthesis, DAP aminotransferase pathway, aspartate => lysine (module M00527, partly present)
Step 1: L-Aspartate <=> 4-Phospho-L-aspartate. Reaction R00480.
Step 2: 4-Phospho-L-aspartate <=> L-Aspartate 4-semialdehyde. L-Aspartate 4-semialdehyde + Orthophosphate + NADP+ <=> 4-Phospho-L-aspartate + NADPH + H+ (R02291, EC 1.2.1.11). Catalysed by aspartate-semialdehyde dehydrogenase: asd (ABFG95_24435).
Step 3: L-Aspartate 4-semialdehyde <=> (2S,4S)-4-Hydroxy-2,3,4,5-tetrahydrodipicolinate. Reaction R10147.
Step 4: (2S,4S)-4-Hydroxy-2,3,4,5-tetrahydrodipicolinate <=> 2,3,4,5-Tetrahydrodipicolinate. 2,3,4,5-Tetrahydrodipicolinate + NAD+ + H2O <=> (2S,4S)-4-Hydroxy-2,3,4,5-tetrahydrodipicolinate + NADH + H+ (R04198, EC 1.17.1.8). Catalysed by 4-hydroxy-tetrahydrodipicolinate reductase: dapB (ABFG95_20165). Alternatively: 2,3,4,5-Tetrahydrodipicolinate + NADP+ + H2O <=> (2S,4S)-4-Hydroxy-2,3,4,5-tetrahydrodipicolinate + NADPH + H+ (R04199, EC 1.17.1.8). Catalysed by 4-hydroxy-tetrahydrodipicolinate reductase: dapB.
Step 5: 2,3,4,5-Tetrahydrodipicolinate <=> LL-2,6-Diaminoheptanedioate. Reaction R07613.
Step 6: LL-2,6-Diaminoheptanedioate <=> meso-2,6-Diaminoheptanedioate (R02735, EC 5.1.1.7). Catalysed by diaminopimelate epimerase: dapF (ABFG95_13805).
Step 7: meso-2,6-Diaminoheptanedioate <=> L-Lysine. meso-2,6-Diaminoheptanedioate <=> L-Lysine + CO2 (R00451, EC 4.1.1.20). Catalysed by diaminopimelate decarboxylase: lysA (ABFG95_03645), lysA (ABFG95_14275).

Trehalose biosynthesis, D-glucose-1P => trehalose (module M00565, partly present)
Step 1: D-Glucose 1-phosphate <=> ADP-glucose. Reaction R00948.
Step 2: ADP-glucose <=> Amylose. ADP-glucose + Amylose <=> ADP + Amylose (R02421, EC 2.4.1.21). Catalysed by starch synthase: glgA (ABFG95_28160).
Step 3: Amylose <=> Starch (R02110, EC 2.4.1.18). Catalysed by 1,4-alpha-glucan branching enzyme: glgB (ABFG95_28145).
Step 4: Starch <=> Maltodextrin. Starch + n H2O <=> (n+1) Maltodextrin (R11261, EC 3.2.1.68). Catalysed by isoamylase: glgX (ABFG95_28140).
Step 5: Maltodextrin <=> 1-alpha-D-[(1->4)-alpha-D-Glucosyl](n-1)-alpha-D-glucopyranoside (R01824, EC 5.4.99.15). Catalysed by (1->4)-alpha-D-glucan 1-alpha-D-glucosylmutase: treY (ABFG95_28125).
Step 6: 1-alpha-D-[(1->4)-alpha-D-Glucosyl](n-1)-alpha-D-glucopyranoside <=> alpha,alpha-Trehalose. 1-alpha-D-[(1->4)-alpha-D-Glucosyl](n-1)-alpha-D-glucopyranoside + H2O <=> alpha,alpha-Trehalose + Maltodextrin (R11256, EC 3.2.1.141). Catalysed by maltooligosyltrehalose trehalohydrolase: treZ (ABFG95_28135).

Ornithine-ammonia cycle (module M00978, partly present)
Step 1: Ammonia <=> L-Glutamine. Reaction R00253.
Step 2: L-Glutamine <=> Carbamoyl phosphate. 2 ATP + L-Glutamine + HCO3- + H2O <=> 2 ADP + Orthophosphate + L-Glutamate + Carbamoyl phosphate (R00575, EC 6.3.5.5). Catalysed by carbamoyl-phosphate synthase large subunit: carB (ABFG95_08410); carbamoyl-phosphate synthase small subunit: carA (ABFG95_08415).
Step 3: Carbamoyl phosphate <=> L-Citrulline. Carbamoyl phosphate + L-Ornithine <=> Orthophosphate + L-Citrulline (R01398, EC 2.1.3.3). Catalysed by ornithine carbamoyltransferase: argF (ABFG95_23445).
Step 4: L-Citrulline <=> N-(L-Arginino)succinate. ATP + L-Citrulline + L-Aspartate <=> AMP + Diphosphate + N-(L-Arginino)succinate (R01954, EC 6.3.4.5). Catalysed by argininosuccinate synthase: argG (ABFG95_23410).
Step 5: N-(L-Arginino)succinate <=> L-Arginine. Reaction R01086.
Step 6: L-Arginine <=> CO2 + Ammonia. Reaction R13308.

Further reactions
Geranylgeranyl diphosphate <=> Prephytoene diphosphate. 2 Geranylgeranyl diphosphate <=> Diphosphate + Prephytoene diphosphate (R02065, EC 2.5.1.32). Catalysed by 15-cis-phytoene synthase: hpnD (ABFG95_03760).
Prephytoene diphosphate <=> 15-cis-Phytoene. Prephytoene diphosphate <=> Diphosphate + 15-cis-Phytoene (R04218, EC 2.5.1.32). Catalysed by 15-cis-phytoene synthase: hpnD.
Acetyl-CoA <=> Acetoacetyl-CoA. 2 Acetyl-CoA <=> CoA + Acetoacetyl-CoA (R00238, EC 2.3.1.9). Catalysed by acetyl-CoA C-acetyltransferase: ABFG95_05365, bktB (ABFG95_07340).
(5S,6S)-6-Amino-5-hydroxycyclohexa-1,3-diene-1-carboxylate <=> (1R,6S)-6-Amino-5-oxocyclohex-2-ene-1-carboxylate (R09707, EC 5.3.3.17). Catalysed by trans-2,3-dihydro-3-hydroxyanthranilate isomerase: ABFG95_24720.
Glycolate + Oxygen <=> Glyoxylate + Hydrogen peroxide (R00475, EC 1.1.3.15). Catalysed by glycolate dehydrogenase FAD-linked subunit: ABFG95_23040; glycolate dehydrogenase FAD-binding subunit: glcE (ABFG95_23045); glycolate dehydrogenase iron-sulfur subunit: glcF (ABFG95_23050).
Hydrogen peroxide <=> Oxygen. 2 Hydrogen peroxide <=> Oxygen + 2 H2O (R00009, EC 1.11.1.6). Catalysed by catalase: ABFG95_28240.
Glyoxylate + L-Glutamate <=> 2-Oxoglutarate + Glycine. Glycine + 2-Oxoglutarate <=> Glyoxylate + L-Glutamate (R00372, EC 2.6.1.-). Catalysed by 2-aminoadipate transaminase: ABFG95_14160.
Glycine <=> L-Serine. 5,10-Methylenetetrahydrofolate + Glycine + H2O <=> Tetrahydrofolate + L-Serine (R00945, EC 2.1.2.1). Catalysed by glycine hydroxymethyltransferase: glyA (ABFG95_18135).
Glycine <=> Ammonia. Glycine + Tetrahydrofolate + NAD+ <=> 5,10-Methylenetetrahydrofolate + Ammonia + CO2 + NADH + H+ (R01221, EC 1.4.1.27). Catalysed by glycine cleavage system P protein (glycine dehydrogenase): gcvP (ABFG95_11205); glycine cleavage system T protein (aminomethyltransferase): gcvT (ABFG95_11215); glycine cleavage system H protein: gcvH (ABFG95_11210).
GTP <=> 2,5-Diamino-6-(5-phospho-D-ribosylamino)pyrimidin-4(3H)-one. GTP + 4 H2O <=> Formate + 2,5-Diamino-6-(5-phospho-D-ribosylamino)pyrimidin-4(3H)-one + 2 Orthophosphate (R00425, EC 3.5.4.25). Catalysed by 3,4-dihydroxy 2-butanone 4-phosphate synthase / GTP cyclohydrolase II: ribBA (ABFG95_10805).
